Citrate cycle (TCA cycle) in Saccharomyces cerevisiae S288C
Subsystem of GECKO model of TFA model of The Consensus Genome-Scale Metabolic Model of Yeast (SchubertP/DeleteriousGenes), a genome-scale metabolic model of Saccharomyces cerevisiae S288C. It holds 40 reactions and 26 genes.

reaction | equation | compartment | EC | gene rule | PMID
isocitrate dehydrogenase (NADP+), peroxisomal | isocitrate [peroxisome] + NADP(+) [peroxisome] + 2.03729 Isocitrate dehydrogenase [NADP] [peroxisome] -> 2-oxoglutarate [peroxisome] + CO2 [peroxisome] + NADPH [peroxisome] + flux forward coupling for R_ICDHyp [cytoplasm] | several | 1.1.1.42 | IDP3 | 9175438
citrate to cis-aconitate(3-) | citrate [mitochondrion] + 0.824097 Aconitate hydratase, mitochondrial [mitochondrion] -> cis-aconitate [mitochondrion] + H2O [mitochondrion] + flux forward coupling for R_ACN_a_m [cytoplasm] | several | 4.2.1.3 | ACO1 | 21623372
cis-aconitate(3-) to isocitrate | cis-aconitate [mitochondrion] + H2O [mitochondrion] + 0.824097 Aconitate hydratase, mitochondrial [mitochondrion] -> isocitrate [mitochondrion] + flux forward coupling for R_ACN_b_m [cytoplasm] | several | 4.2.1.3 | ACO1 | 21623372
isocitrate dehydrogenase (NAD+) | isocitrate [mitochondrion] + NAD [mitochondrion] + 1.26135 Isocitrate dehydrogenase [NAD] subunit 1, mitochondrial [mitochondrion] + 2.54933 Isocitrate dehydrogenase [NAD] subunit 2, mitochondrial [mitochondrion] -> 2-oxoglutarate [mitochondrion] + CO2 [mitochondrion] + NADH [mitochondrion] + flux forward coupling for R_ICDHxm [cytoplasm] | several | 1.1.1.41 | IDH1 and IDH2 | 1644826
2-oxoglutarate dehydrogenase (mitochondrial) | 2-oxoglutarate + CoA + NAD + 0.0001 alpha-ketogluterate dehydrogenase E2 N6-dihydrolipoyl-L-lysine + 1.92956 Dihydrolipoyllysine-residue succinyltransferase component of 2-oxoglutarate dehydrogenase complex, mitochondrial + 2.0665 Dihydrolipoyl dehydrogenase, mitochondrial + 0.52376 Alpha-ketoglutarate dehydrogenase subunit 4, mitochondrial + 4.37772 2-oxoglutarate dehydrogenase, mitochondrial -> succinyl-CoA + NADH + CO2 | mitochondrion | 1.2.1.52, 1.2.4.2, 1.8.1.4 | KGD2 and LPD1 and KGD4 and KGD1 | -
succinate-CoA ligase (ADP-forming) | ADP [mitochondrion] + phosphate [mitochondrion] + succinyl-CoA [mitochondrion] + 0.235802 Succinate--CoA ligase [ADP-forming] subunit beta, mitochondrial [mitochondrion] + 0.176129 Succinate--CoA ligase [ADP-forming] subunit alpha, mitochondrial [mitochondrion] -> ATP [mitochondrion] + CoA [mitochondrion] + succinate [mitochondrion] + flux forward coupling for R_SUCOASm [cytoplasm] | several | 6.2.1.5 | LSC2 and LSC1 | 9874242
fumarate reductase (rev) | FAD [mitochondrion] + succinate [mitochondrion] + 11.8385 Fumarate reductase 1 [cytoplasm] -> FADH2 [mitochondrion] + fumarate [mitochondrion] + flux reverse coupling for R_FRDm [cytoplasm] | several | 1.3.1.6 | FRD1 | 22672422, 8946166, 9587404
fumarate reductase | FADH2 [mitochondrion] + fumarate [mitochondrion] + 11.8385 Fumarate reductase 1 [cytoplasm] -> FAD [mitochondrion] + succinate [mitochondrion] + flux forward coupling for R_FRDm [cytoplasm] | several | 1.3.1.6 | FRD1 | 22672422, 8946166, 9587404
succinate dehydrogenase (ubiquinone-6) (iso1) | succinate [mitochondrion] + ubiquinone-6 [mitochondrion] + 10.4694 Succinate dehydrogenase [ubiquinone] cytochrome b small subunit, mitochondrial [mitochondrion] + 35.8728 Succinate dehydrogenase [ubiquinone] flavoprotein subunit 2, mitochondrial [mitochondrion] + 11.4099 Succinate dehydrogenase [ubiquinone] cytochrome b subunit, mitochondrial [mitochondrion] + 15.6304 Succinate dehydrogenase [ubiquinone] iron-sulfur subunit, mitochondrial [mitochondrion] -> fumarate [mitochondrion] + ubiquinol-6 [mitochondrion] + flux forward coupling for R_SUCD2_u6m [cytoplasm] | several | 1.3.5.1 | SDH4 and SDH9 and SDH3 and SDH2 | 9929002
fumarase | fumarate [mitochondrion] + H2O [mitochondrion] + 2.52255 Fumarate hydratase, mitochondrial [cytoplasm] -> (S)-malate [mitochondrion] + flux forward coupling for R_FUMm [cytoplasm] | several | 4.2.1.2 | FUM1 | 9627400
malate dehydrogenase | (S)-malate [mitochondrion] + NAD [mitochondrion] + 5.36155 Malate dehydrogenase, mitochondrial [mitochondrion] -> H+ [mitochondrion] + NADH [mitochondrion] + oxaloacetate [mitochondrion] + flux forward coupling for R_MDHm [cytoplasm] | several | 1.1.1.37 | MDH1 | 9175438
malate dehydrogenase (rev) | H+ [mitochondrion] + NADH [mitochondrion] + oxaloacetate [mitochondrion] + 5.36155 Malate dehydrogenase, mitochondrial [mitochondrion] -> (S)-malate [mitochondrion] + NAD [mitochondrion] + flux reverse coupling for R_MDHm [cytoplasm] | several | 1.1.1.37 | MDH1 | 9175438
fumarase (rev) | (S)-malate [mitochondrion] + 2.2703 Fumarate hydratase, mitochondrial [cytoplasm] -> fumarate [mitochondrion] + H2O [mitochondrion] + flux reverse coupling for R_FUMm [cytoplasm] | several | 4.2.1.2 | FUM1 | 9627400
succinate dehydrogenase (ubiquinone-6) (rev) (iso1) | fumarate [mitochondrion] + ubiquinol-6 [mitochondrion] + 10.4694 Succinate dehydrogenase [ubiquinone] cytochrome b small subunit, mitochondrial [mitochondrion] + 35.8728 Succinate dehydrogenase [ubiquinone] flavoprotein subunit 2, mitochondrial [mitochondrion] + 11.4099 Succinate dehydrogenase [ubiquinone] cytochrome b subunit, mitochondrial [mitochondrion] + 15.6304 Succinate dehydrogenase [ubiquinone] iron-sulfur subunit, mitochondrial [mitochondrion] -> succinate [mitochondrion] + ubiquinone-6 [mitochondrion] + flux reverse coupling for R_SUCD2_u6m [cytoplasm] | several | 1.3.5.1 | SDH4 and SDH9 and SDH3 and SDH2 | 9929002
succinate dehydrogenase (ubiquinone-6) (iso2) | succinate [mitochondrion] + ubiquinone-6 [mitochondrion] + 0.954173 Succinate dehydrogenase [ubiquinone] cytochrome b small subunit, mitochondrial [mitochondrion] + 1.03989 Succinate dehydrogenase [ubiquinone] cytochrome b subunit, mitochondrial [mitochondrion] + 3.30933 Succinate dehydrogenase [ubiquinone] flavoprotein subunit, mitochondrial [mitochondrion] + 1.42454 Succinate dehydrogenase [ubiquinone] iron-sulfur subunit, mitochondrial [mitochondrion] -> fumarate [mitochondrion] + ubiquinol-6 [mitochondrion] + flux forward coupling for R_SUCD2_u6m [cytoplasm] | several | 1.3.5.1 | SDH4 and SDH3 and SDH1 and SDH2 | 9929002
succinate dehydrogenase (ubiquinone-6) (rev) (iso2) | fumarate [mitochondrion] + ubiquinol-6 [mitochondrion] + 1.06019 Succinate dehydrogenase [ubiquinone] cytochrome b small subunit, mitochondrial [mitochondrion] + 1.15543 Succinate dehydrogenase [ubiquinone] cytochrome b subunit, mitochondrial [mitochondrion] + 3.67703 Succinate dehydrogenase [ubiquinone] flavoprotein subunit, mitochondrial [mitochondrion] + 1.58283 Succinate dehydrogenase [ubiquinone] iron-sulfur subunit, mitochondrial [mitochondrion] -> succinate [mitochondrion] + ubiquinone-6 [mitochondrion] + flux reverse coupling for R_SUCD2_u6m [cytoplasm] | several | 1.3.5.1 | SDH4 and SDH3 and SDH1 and SDH2 | 9929002
succinate dehydrogenase (ubiquinone-6) (iso3) | succinate [mitochondrion] + ubiquinone-6 [mitochondrion] + 44.6609 Succinate dehydrogenase [ubiquinone] flavoprotein subunit 2, mitochondrial [mitochondrion] + 14.2051 Succinate dehydrogenase [ubiquinone] cytochrome b subunit, mitochondrial [mitochondrion] + 19.4596 Succinate dehydrogenase [ubiquinone] iron-sulfur subunit, mitochondrial [mitochondrion] + 11.9933 Mitochondrial inner membrane protein SHH4 [mitochondrion] -> fumarate [mitochondrion] + ubiquinol-6 [mitochondrion] + flux forward coupling for R_SUCD2_u6m [cytoplasm] | several | 1.3.5.1 | SDH9 and SDH3 and SDH2 and SHH4 | 9929002
succinate dehydrogenase (ubiquinone-6) (rev) (iso3) | fumarate [mitochondrion] + ubiquinol-6 [mitochondrion] + 44.6609 Succinate dehydrogenase [ubiquinone] flavoprotein subunit 2, mitochondrial [mitochondrion] + 14.2051 Succinate dehydrogenase [ubiquinone] cytochrome b subunit, mitochondrial [mitochondrion] + 19.4596 Succinate dehydrogenase [ubiquinone] iron-sulfur subunit, mitochondrial [mitochondrion] + 11.9933 Mitochondrial inner membrane protein SHH4 [mitochondrion] -> succinate [mitochondrion] + ubiquinone-6 [mitochondrion] + flux reverse coupling for R_SUCD2_u6m [cytoplasm] | several | 1.3.5.1 | SDH9 and SDH3 and SDH2 and SHH4 | 9929002
citrate synthase (iso1) | acetyl-CoA [mitochondrion] + H2O [mitochondrion] + oxaloacetate [mitochondrion] + 0.810381 Citrate synthase, mitochondrial [mitochondrion] -> citrate [mitochondrion] + CoA [mitochondrion] + H+ [mitochondrion] + flux forward coupling for R_CSm [cytoplasm] | several | 2.3.3.1 | CIT1 | 9140965
citrate synthase (iso2) | acetyl-CoA [mitochondrion] + H2O [mitochondrion] + oxaloacetate [mitochondrion] + 2.09044 Citrate synthase 3, mitochondrial [mitochondrion] -> citrate [mitochondrion] + CoA [mitochondrion] + H+ [mitochondrion] + flux forward coupling for R_CSm [cytoplasm] | several | 2.3.3.1 | CIT3 | 9140965
oxoglutarate dehydrogenase (lipoamide) (iso1) | 2-oxoglutarate + H+ + lipoamide + 0.0001 alpha-ketogluterate dehydrogenase E2 N6-dihydrolipoyl-L-lysine + 0.825007 Dihydrolipoyllysine-residue succinyltransferase component of 2-oxoglutarate dehydrogenase complex, mitochondrial + 0.883556 Dihydrolipoyl dehydrogenase, mitochondrial + 0.22394 Alpha-ketoglutarate dehydrogenase subunit 4, mitochondrial + 1.87174 2-oxoglutarate dehydrogenase, mitochondrial -> CO2 + S(8)-succinyldihydrolipoamide | mitochondrion | 1.2.4.2, 1.8.1.4, 2.3.1.61 | KGD2 and LPD1 and KGD4 and KGD1 | 10224250
oxoglutarate dehydrogenase (dihydrolipoamide S-succinyltransferase) (iso1) | CoA + S(8)-succinyldihydrolipoamide + 0.0001 alpha-ketogluterate dehydrogenase E2 N6-dihydrolipoyl-L-lysine + 0.943023 Dihydrolipoyllysine-residue succinyltransferase component of 2-oxoglutarate dehydrogenase complex, mitochondrial + 1.00995 Dihydrolipoyl dehydrogenase, mitochondrial + 0.255974 Alpha-ketoglutarate dehydrogenase subunit 4, mitochondrial + 2.1395 2-oxoglutarate dehydrogenase, mitochondrial -> dihydrolipoamide + succinyl-CoA | mitochondrion | 1.2.4.2, 1.8.1.4, 2.3.1.61 | KGD2 and LPD1 and KGD4 and KGD1 | 2178788
oxoglutarate dehydrogenase (dihydrolipoamide S-succinyltransferase) (iso2) | CoA + S(8)-succinyldihydrolipoamide + 0.0001 alpha-ketogluterate dehydrogenase E2 N6-dihydrolipoyl-L-lysine + 0.907 Dihydrolipoyllysine-residue succinyltransferase component of 2-oxoglutarate dehydrogenase complex, mitochondrial + 0.971368 Dihydrolipoyl dehydrogenase, mitochondrial + 2.05777 2-oxoglutarate dehydrogenase, mitochondrial -> dihydrolipoamide + succinyl-CoA | mitochondrion | 1.2.4.2, 1.8.1.4, 2.3.1.61 | KGD2 and LPD1 and KGD1 | 2178788
oxoglutarate dehydrogenase (lipoamide) (iso2) | 2-oxoglutarate + H+ + lipoamide + 0.0001 alpha-ketogluterate dehydrogenase E2 N6-dihydrolipoyl-L-lysine + 0.793464 Dihydrolipoyllysine-residue succinyltransferase component of 2-oxoglutarate dehydrogenase complex, mitochondrial + 0.849775 Dihydrolipoyl dehydrogenase, mitochondrial + 1.80018 2-oxoglutarate dehydrogenase, mitochondrial -> CO2 + S(8)-succinyldihydrolipoamide | mitochondrion | 1.2.4.2, 1.8.1.4, 2.3.1.61 | KGD2 and LPD1 and KGD1 | 10224250
isocitrate dehydrogenase | isocitrate [mitochondrion] + NADP(+) [mitochondrion] + 2.26691 Isocitrate dehydrogenase [NADP], mitochondrial [mitochondrion] -> 2-oxoglutarate [mitochondrion] + CO2 [mitochondrion] + NADPH [mitochondrion] + flux forward coupling for R_ICDHym [cytoplasm] | several | 1.1.1.42 | IDP1 | 1989987, 8099357
cis-aconitate(3-) to isocitrate (rev) | isocitrate [mitochondrion] + 4.57832 Aconitate hydratase, mitochondrial [mitochondrion] -> cis-aconitate [mitochondrion] + H2O [mitochondrion] + flux reverse coupling for R_ACN_b_m [cytoplasm] | several | 4.2.1.3 | ACO1 | 21623372
citrate to cis-aconitate(3-) (rev) | cis-aconitate [mitochondrion] + H2O [mitochondrion] + 4.57832 Aconitate hydratase, mitochondrial [mitochondrion] -> citrate [mitochondrion] + flux reverse coupling for R_ACN_a_m [cytoplasm] | several | 4.2.1.3 | ACO1 | 21623372
citrate to cis-aconitate(3-), cytoplasmic | citrate [cytoplasm] + 3.21755 Aconitate hydratase, mitochondrial [mitochondrion] -> cis-aconitate [cytoplasm] + H2O [cytoplasm] + flux forward coupling for R_ACONTa [cytoplasm] | several | 4.2.1.3 | ACO1 | 15975908
cis-aconitate(3-) to isocitrate | cis-aconitate [cytoplasm] + H2O [cytoplasm] + 2.85187 Aconitate hydratase, mitochondrial [mitochondrion] -> isocitrate [cytoplasm] + flux forward coupling for R_ACONTb [cytoplasm] | several | 4.2.1.3 | ACO1 | 15975908
isocitrate dehydrogenase (NADP) | isocitrate + NADP(+) + 0.112425 Isocitrate dehydrogenase [NADP] cytoplasmic -> 2-oxoglutarate + CO2 + NADPH + flux forward coupling for R_ICDHyr | cytoplasm | 1.1.1.42 | IDP2 | 9175438
isocitrate dehydrogenase (NADP) (rev) | 2-oxoglutarate + CO2 + NADPH + 0.124916 Isocitrate dehydrogenase [NADP] cytoplasmic -> isocitrate + NADP(+) + flux reverse coupling for R_ICDHyr | cytoplasm | 1.1.1.42 | IDP2 | 9175438
cis-aconitate(3-) to isocitrate (rev) | isocitrate [cytoplasm] + 2.85187 Aconitate hydratase, mitochondrial [mitochondrion] -> cis-aconitate [cytoplasm] + H2O [cytoplasm] + flux reverse coupling for R_ACONTb [cytoplasm] | several | 4.2.1.3 | ACO1 | 15975908
citrate to cis-aconitate(3-), cytoplasmic (rev) | cis-aconitate [cytoplasm] + H2O [cytoplasm] + 3.21755 Aconitate hydratase, mitochondrial [mitochondrion] -> citrate [cytoplasm] + flux reverse coupling for R_ACONTa [cytoplasm] | several | 4.2.1.3 | ACO1 | 15975908
citrate synthase, peroxisomal | acetyl-CoA [peroxisome] + H2O [peroxisome] + oxaloacetate [peroxisome] + 0.285856 Citrate synthase, peroxisomal [peroxisome] -> citrate [peroxisome] + CoA [peroxisome] + H+ [peroxisome] + flux forward coupling for R_CSp [cytoplasm] | several | 2.3.3.16 | CIT2 | 10587442
fumarase, cytoplasmic | fumarate + H2O + 2.2703 Fumarate hydratase, mitochondrial -> (S)-malate + flux forward coupling for R_FUM | cytoplasm | 4.2.1.2 | FUM1 | 11585823, 20231875
malate dehydrogenase, cytoplasmic | (S)-malate + NAD + 0.051356 Malate dehydrogenase, cytoplasmic -> H+ + NADH + oxaloacetate + flux forward coupling for R_MDH | cytoplasm | 1.1.1.37 | MDH2 | 11914276
malate dehydrogenase, cytoplasmic (rev) | H+ + NADH + oxaloacetate + 0.462204 Malate dehydrogenase, cytoplasmic -> (S)-malate + NAD + flux reverse coupling for R_MDH | cytoplasm | 1.1.1.37 | MDH2 | 11914276
fumarase, cytoplasmic (rev) | (S)-malate + 2.52255 Fumarate hydratase, mitochondrial -> fumarate + H2O + flux reverse coupling for R_FUM | cytoplasm | 4.2.1.2 | FUM1 | 11585823, 20231875
malate dehydrogenase, peroxisomal | (S)-malate [peroxisome] + NAD [peroxisome] + 0.0531952 Malate dehydrogenase, peroxisomal [peroxisome] -> H+ [peroxisome] + NADH [peroxisome] + oxaloacetate [peroxisome] + flux forward coupling for R_MDHp [cytoplasm] | several | 1.1.1.37 | MDH3 | 9175438
malate dehydrogenase, peroxisomal (rev) | H+ [peroxisome] + NADH [peroxisome] + oxaloacetate [peroxisome] + 0.0531952 Malate dehydrogenase, peroxisomal [peroxisome] -> (S)-malate [peroxisome] + NAD [peroxisome] + flux reverse coupling for R_MDHp [cytoplasm] | several | 1.1.1.37 | MDH3 | 9175438